One subsystem of GCF_964251295.1 (pascalaldo/bigg_models_data), a genome-scale metabolic model of an organism or community that the file does not name: 4 reactions and 4 genes.
The model file names no subsystems; reactions are grouped by the subsystem or pathway that their identifiers have in BiGG, VMH, KEGG or MetaCyc, so a group may be only a fragment of its pathway.

reaction | equation | compartment | EC | gene rule | PMID
Galactose-6-phosphate isomerase | D-Galactose 6-phosphate ⇌ D-Tagatose 6-phosphate | cytosol | - | CLOINNGCF_964251295_12425 | -
CT6PT | CTP + D-Tagatose 6-phosphate → CDP + H+ + D-Tagatose 1,6-biphosphate | cytosol | - | CLOINNGCF_964251295_05470 | -
UT6PT | D-Tagatose 6-phosphate + UTP → H+ + D-Tagatose 1,6-biphosphate + UDP | cytosol | - | CLOINNGCF_964251295_05470 | -
Aldose 1-epimerase (galactose) | Beta D-Galactose → D-Galactose | cytosol | 5.1.3.3 | CLOINNGCF_964251295_03535 or CLOINNGCF_964251295_04525 | -

Subsystem: Galactose metabolism